Transport, Mitochondrial in Homo sapiens
Subsystem of HOP_92_Zielinski_2017_core (PhysiCelldFBA/dfba_sbml_models), a genome-scale metabolic model of Homo sapiens. It holds 27 reactions and 22 genes.
The model file names no subsystems; reactions are grouped by the subsystem or pathway that their identifiers have in BiGG, VMH, KEGG or MetaCyc, so a group may be only a fragment of its pathway.

- 3-Methyl-2-oxobutanoate [cytosol] + H+ [cytosol] <=> 3-Methyl-2-oxobutanoate [mitochondrion] + H+ [mitochondrion]. 3-methyl-2-oxobutanoate mitochondrial transport via proton symport, no gene assigned.
- (S)-3-Methyl-2-oxopentanoate [cytosol] + H+ [cytosol] <=> (S)-3-Methyl-2-oxopentanoate [mitochondrion] + H+ [mitochondrion]. 3-Methyl-2-oxopentanoate mitochondrial transport via proton symport, no gene assigned.
- 4-Methyl-2-oxopentanoate [cytosol] + H+ [cytosol] <=> 4-Methyl-2-oxopentanoate [mitochondrion] + H+ [mitochondrion]. 4-methyl-2-oxopentanoate mitochondrial transport  via proton symport, no gene assigned.
- Acetoacetate [cytosol] + H+ [cytosol] <=> Acetoacetate [mitochondrion] + H+ [mitochondrion]. Acetoacetate mitochondrial transport via H+ symport, encoded by SLC16A1.
- O-Acetylcarnitine [cytosol] => O-Acetylcarnitine [mitochondrion]. O-acetylcarnintine transport into mitochondria via diffusion, encoded by SLC25A20.
- L-Arginine [cytosol] + H+ [mitochondrion] <=> H+ [cytosol] + L-Arginine [mitochondrion]. arginine mitochondrial transport via ornithine carrier, encoded by SLC25A2 or SLC25A15.
- L-Asparagine [cytosol] <=> L-Asparagine [mitochondrion]. L-asparagine transport, mitochondrial, no gene assigned.
- L-Glutamate [cytosol] + H+ [cytosol] + L-Aspartate [mitochondrion] <=> L-Aspartate [cytosol] + L-Glutamate [mitochondrion] + H+ [mitochondrion]. aspartate-glutamate mitochondrial shuttle, encoded by SLC25A12 or SLC25A13.
- L-Glutamate [cytosol] + H+ [cytosol] <=> L-Glutamate [mitochondrion] + H+ [mitochondrion]. L-glutamate reversible transport via proton symport, mitochondrial, encoded by SLC25A12 or SLC25A13 or SLC25A22 or SLC25A18.
- ADP [cytosol] + ATP [mitochondrion] <=> ATP [cytosol] + ADP [mitochondrion]. ADP/ATP transporter, mitochondrial (EC 2.7.4.6), encoded by SLC25A4 or SLC25A5 or SLC25A6.
- CO2 [cytosol] <=> CO2 [mitochondrion]. CO2 transport (diffusion), mitochondrial, no gene assigned.
- L-Carnitine [mitochondrion] <=> L-Carnitine [cytosol]. L-carnitine transport out of mitochondria via diffusion, encoded by SLC25A20.
- Fumarate [cytosol] + Phosphate [mitochondrion] <=> Phosphate [cytosol] + Fumarate [mitochondrion]. fumarate transport, mitochondrial, encoded by SLC25A10.
- L-Glutamine [cytosol] <=> L-Glutamine [mitochondrion]. L-glutamine transport via electroneutral transporter, no gene assigned.
- Glycine [cytosol] <=> Glycine [mitochondrion]. glycine passive transport to mitochondria, no gene assigned.
- H2O [cytosol] <=> H2O [mitochondrion]. H2O transport, mitochondrial, encoded by AQP8.
- H+ [cytosol] <=> H+ [mitochondrion]. Uncoupling protein, encoded by UCP3 or UCP1 or UCP2 or UCP3 or SLC25A27 or SLC25A14 or SLC25A14.
- L-Lysine [cytosol] + H+ [mitochondrion] <=> H+ [cytosol] + L-Lysine [mitochondrion]. Lysine mitochondrial transport via ornithine carrier, encoded by SLC25A2 or SLC25A15.
- O2 [cytosol] <=> O2 [mitochondrion]. O2 transport (diffusion), no gene assigned.
- H+ [cytosol] + Ornithine [mitochondrion] <=> Ornithine [cytosol] + H+ [mitochondrion]. ornithine mitochondrial transport via proton antiport, encoded by SLC25A2 or SLC25A15.
- L-Citrulline [cytosol] + H+ [cytosol] + Ornithine [mitochondrion] <=> Ornithine [cytosol] + L-Citrulline [mitochondrion] + H+ [mitochondrion]. ornithine mitochondrial transport exchange with citruline, encoded by SLC25A15 or SLC25A2.
- phosphatidylethanolamine (homo sapiens) [cytosol] <=> phosphatidylethanolamine (homo sapiens) [mitochondrion]. phosphatidylethanolamine scramblase, no gene assigned.
- L-Proline [cytosol] <=> L-Proline [mitochondrion]. L-proline transport, mitochondrial, no gene assigned.
- ATP [cytosol] + H2O [cytosol] + phosphatidylserine (homo sapiens) [cytosol] => ADP [cytosol] + H+ [cytosol] + Phosphate [cytosol] + phosphatidylserine (homo sapiens) [mitochondrion]. phosphatidylserine flippase, encoded by ATP8A1 or ATP10A.
- H+ [cytosol] + Pyruvate [cytosol] <=> H+ [mitochondrion] + Pyruvate [mitochondrion]. pyruvate mitochondrial transport via proton symport, encoded by SLC16A1.
- L-Malate [cytosol] + 2-Oxoglutarate [mitochondrion] <=> 2-Oxoglutarate [cytosol] + L-Malate [mitochondrion]. alpha-ketoglutarate/malate transporter, encoded by SLC25A11.
- Citrate [cytosol] + L-Malate [mitochondrion] <=> L-Malate [cytosol] + Citrate [mitochondrion]. citrate transport, mitochondrial, encoded by SLC25A1.